Organism: Homo sapiens
Category: Metabolic

Summary
A triglyceride (TG, triacylglycerol, TAG, or triacylglyceride) is an ester derived from glycerol and three fatty acids. Triglycerides are the main constituents of body fat in humans and other animals, as well as vegetable fat. They are also present in the blood to enable the bidirectional transference of adipose fat and blood glucose from the liver, and are a major component of human skin oils. (Wikipedia) De novo biosynthesis of triglycerides is also known as the phosphatidic acid pathway, and it is mainly associated with the liver and adipose tissue. All membrane-localized enzymes are coloured dark green in the image. First, dihydroxyacetone phosphate (or glycerone phosphate) from glycolysis is used by the cytosolic enzyme glycerol-3-phosphate dehydrogenase [NAD(+)] to synthesize sn-glycerol 3-phosphate. Second, the mitochondrial outer membrane enzyme glycerol-3-phosphate acyltransferase esterifies an acyl-group to the sn-1 position of sn-glycerol 3-phosphate to form 1-acyl-sn-glycerol 3-phosphate (lysophosphatidic acid or LPA). The next three steps are localized to the endoplasmic reticulum membrane. The enzyme 1-acyl-sn-glycerol-3-phosphate acyltransferase converts LPA into phosphatidic acid (1,2-diacyl-sn-glycerol 3-phosphate) by esterifying an acyl-group to the sn-2 position of the glycerol backbone. Next, magnesium-dependent phosphatidate phosphatase catalyzes the conversion of phosphatidic acid into diacylglycerol. Last, the enzyme diacylglycerol O-acyltransferase synthesizes triacylglycerol from diacylglycerol and a fatty acyl-CoA.

Reactions
1. NADH + Dihydroxyacetone phosphate + Hydrogen Ion => NAD + Glycerol 3-phosphate; catalysed by Glycerol-3-phosphate dehydrogenase [NAD(+)], cytoplasmic (GPD1)
2. Palmityl-CoA + Glycerol 3-phosphate => Coenzyme A + LPA(16:0/0:0); catalysed by Glycerol-3-phosphate acyltransferase 1, mitochondrial (GPAM)
3. Linoleoyl-CoA + LPA(16:0/0:0) => Coenzyme A + PA(16:0/18:2(9Z,12Z)); catalysed by 1-acyl-sn-glycerol-3-phosphate acyltransferase alpha (AGPAT1)
4. Water + PA(16:0/18:2(9Z,12Z)) => DG(16:0/18:2(9Z,12Z)/0:0) + Phosphate; catalysed by Phosphatidate phosphatase LPIN1 (LPIN1)
5. Eicosapentaenoyl-CoA + DG(16:0/18:2(9Z,12Z)/0:0) => Coenzyme A + TG(16:0/18:2(9Z,12Z)/20:5(5Z,8Z,11Z,14Z,17Z)); catalysed by Diacylglycerol O-acyltransferase 1 (DGAT1)

Linked pathways
Glycolysis via Dihydroxyacetone phosphate

Proteins
1-acyl-sn-glycerol-3-phosphate acyltransferase alpha (AGPAT1, Q99943); Diacylglycerol O-acyltransferase 1 (DGAT1, O75907); Glycerol-3-phosphate acyltransferase 1, mitochondrial (GPAM, Q9HCL2); Glycerol-3-phosphate dehydrogenase [NAD(+)], cytoplasmic (GPD1, P21695); Phosphatidate phosphatase LPIN1 (LPIN1, Q14693)

Metabolites
Coenzyme A; DG(16:0/18:2(9Z,12Z)/0:0); Dihydroxyacetone phosphate; Eicosapentaenoyl-CoA; Glycerol 3-phosphate; Hydrogen Ion; LPA(16:0/0:0); Linoleoyl-CoA; NAD; NADH; PA(16:0/18:2(9Z,12Z)); Palmityl-CoA; Phosphate; TG(16:0/18:2(9Z,12Z)/20:5(5Z,8Z,11Z,14Z,17Z)); Water

References
PMID 18238778, PMID 21873652, PMID 16214399, PMID 8944226, PMID 24549054, PMID 7772607, PMID 14702039, PMID 17974005

Pathway: De Novo Triacylglycerol Biosynthesis TG(16:0/18:2(9Z,12Z)/20:5(5Z,8Z,11Z,14Z,17Z)) (SMP0017968, PW018843)